A KEGG organism pathway
Organism: Beggiatoa leptomitoformis (Prokaryotes > Bacteria > other Gammaproteobacteria > Beggiatoa)
The steps and any description are KEGG's general ones. This genome's genes are matched to them by orthology.

[Reaction sequence 1]
1. ADP => dADP. dADP + Thioredoxin disulfide + H2O <=> Thioredoxin + ADP (R02017, EC 1.17.4.1). Catalysed by ribonucleoside-diphosphate reductase alpha chain: AL038_04590; ribonucleoside-diphosphate reductase beta chain: AL038_05070.
2. dADP <=> dATP. ATP + dADP <=> ADP + dATP (R01137, EC 2.7.4.6). Catalysed by nucleoside-diphosphate kinase: AL038_08095.
3. New starting compound: GDP => dGDP. dGDP + Thioredoxin disulfide + H2O <=> GDP + Thioredoxin (R02019, EC 1.17.4.1). Catalysed by ribonucleoside-diphosphate reductase alpha chain: AL038_04590; ribonucleoside-diphosphate reductase beta chain: AL038_05070.
4. dGDP <=> dGTP. ATP + dGDP <=> ADP + dGTP (R01857, EC 2.7.4.6). Catalysed by nucleoside-diphosphate kinase: AL038_08095.
5. New starting compound: CDP => dCDP. dCDP + Thioredoxin disulfide + H2O <=> Thioredoxin + CDP (R02024, EC 1.17.4.1). Catalysed by ribonucleoside-diphosphate reductase alpha chain: AL038_04590; ribonucleoside-diphosphate reductase beta chain: AL038_05070.
6. dCDP <=> dCTP. ATP + dCDP <=> ADP + dCTP (R02326, EC 2.7.4.6). Catalysed by nucleoside-diphosphate kinase: AL038_08095.
7. New starting compound: UDP <=> dUDP. dUDP + Thioredoxin disulfide + H2O <=> Thioredoxin + UDP (R02018, EC 1.17.4.1). Catalysed by ribonucleoside-diphosphate reductase alpha chain: AL038_04590; ribonucleoside-diphosphate reductase beta chain: AL038_05070.
8. dUDP <=> dUTP. ATP + dUDP <=> ADP + dUTP (R02331, EC 2.7.4.6). Catalysed by nucleoside-diphosphate kinase: AL038_08095.

[Reaction sequence 2]
1. IMP => Xanthosine 5'-phosphate. IMP + NAD+ + H2O <=> Xanthosine 5'-phosphate + NADH + H+ (R01130, EC 1.1.1.205). Catalysed by IMP dehydrogenase: guaB (AL038_08625).
2. Xanthosine 5'-phosphate => GMP. ATP + Xanthosine 5'-phosphate + Ammonia <=> AMP + Diphosphate + GMP (R01230, EC 6.3.5.2). Catalysed by GMP synthase (glutamine-hydrolysing): guaA (AL038_00345), AL038_13520. Alternatively: ATP + Xanthosine 5'-phosphate + L-Glutamine + H2O <=> AMP + Diphosphate + GMP + L-Glutamate (R01231, EC 6.3.5.2). Catalysed by GMP synthase (glutamine-hydrolysing): guaA, AL038_13520.
3. GMP <=> GDP. ATP + GMP <=> ADP + GDP (R00332, EC 2.7.4.8). Catalysed by guanylate kinase: AL038_15945.
4. GDP <=> GTP. ATP + GDP <=> ADP + GTP (R00330, EC 2.7.4.6). Catalysed by nucleoside-diphosphate kinase: AL038_08095.

[Reaction sequence 3]
1. UMP <=> UDP. ATP + UMP <=> ADP + UDP (R00158, EC 2.7.4.22). Catalysed by uridylate kinase: pyrH (AL038_15235).
2. UDP <=> UTP. ATP + UDP <=> ADP + UTP (R00156, EC 2.7.4.6). Catalysed by nucleoside-diphosphate kinase: AL038_08095.
3. UTP => CTP. ATP + UTP + Ammonia <=> ADP + Orthophosphate + CTP (R00571, EC 6.3.4.2). Catalysed by CTP synthase: AL038_08375. Alternatively: ATP + UTP + L-Glutamine + H2O <=> ADP + Orthophosphate + CTP + L-Glutamate (R00573, EC 6.3.4.2). Catalysed by CTP synthase: AL038_08375.
4. CTP <=> CDP. ATP + CDP <=> ADP + CTP (R00570, EC 2.7.4.6). Catalysed by nucleoside-diphosphate kinase: AL038_08095.

[Reaction sequence 4]
1. IMP => N6-(1,2-Dicarboxyethyl)-AMP. GTP + IMP + L-Aspartate <=> GDP + Orthophosphate + N6-(1,2-Dicarboxyethyl)-AMP (R01135, EC 6.3.4.4). Catalysed by adenylosuccinate synthase: AL038_08185.
2. N6-(1,2-Dicarboxyethyl)-AMP => AMP. N6-(1,2-Dicarboxyethyl)-AMP <=> Fumarate + AMP (R01083, EC 4.3.2.2). Catalysed by adenylosuccinate lyase: purB (AL038_08890).
3. AMP <=> ADP. ATP + AMP <=> 2 ADP (R00127, EC 2.7.4.3). Catalysed by adenylate kinase: AL038_06345.
4. ADP <=> ATP. ATP + NDP <=> ADP + Nucleoside triphosphate (R00331, EC 2.7.4.6). Catalysed by nucleoside-diphosphate kinase: AL038_08095.

[Reaction sequence 5 (genes listed for only part of it)]
1. UDP <=> dUDP. Reaction R02018 (AL038_04590, AL038_05070), as in step 7 of reaction sequence 1.
2. dUDP <=> dUTP. Reaction R02331 (AL038_08095), as in step 8 of reaction sequence 1.
3. dUTP => dUMP. dUTP + H2O <=> dUMP + Diphosphate (R02100, EC 3.6.1.23). Catalysed by dUTP diphosphatase: AL038_07500.
4. dUMP => dTMP. dUMP + 5,10-Methylenetetrahydrofolate <=> Dihydrofolate + dTMP (R02101, EC 2.1.1.45). Catalysed by thymidylate synthase: AL038_12625.
5. dTMP => dTDP. Reaction R02094. No gene is listed for this step.
6. dTDP <=> dTTP. ATP + dTDP <=> ADP + dTTP (R02093, EC 2.7.4.6). Catalysed by nucleoside-diphosphate kinase: AL038_08095.

[Reaction sequence 6 (genes listed for only part of it)]
1. AMP => IMP. Reaction R00181. No gene is listed for this step.
2. IMP => Inosine. IMP + H2O <=> Inosine + Orthophosphate (R01126, EC 3.1.3.5). Catalysed by 5'/3'-nucleotidase: surE (AL038_15675).
3. From the substrate of step 1: AMP => Adenosine. AMP + H2O <=> Adenosine + Orthophosphate (R00183, EC 3.1.3.5). Catalysed by 5'/3'-nucleotidase: surE.
4. Adenosine => Inosine. Adenosine + H2O <=> Inosine + Ammonia (R01560, EC 3.5.4.4). Catalysed by purine-nucleoside/S-methyl-5'-thioadenosine phosphorylase / adenosine deaminase: pgeF (AL038_08665).
5. Inosine <=> Hypoxanthine. Inosine + Orthophosphate <=> Hypoxanthine + alpha-D-Ribose 1-phosphate (R01863, EC 2.4.2.1). Catalysed by purine-nucleoside/S-methyl-5'-thioadenosine phosphorylase / adenosine deaminase: pgeF.
6. Hypoxanthine => Xanthine. Reaction R01768 or R01769. No gene is listed for this step.
7. Xanthine => Urate. Reaction R02103 or R02107. No gene is listed for this step.

[Reaction sequence 7 (genes listed for only part of it)]
1. GMP => Guanosine. GMP + H2O <=> Guanosine + Orthophosphate (R01227, EC 3.1.3.5). Catalysed by 5'/3'-nucleotidase: surE.
2. Guanosine <=> Guanine. Guanosine + Orthophosphate <=> Guanine + alpha-D-Ribose 1-phosphate (R02147, EC 2.4.2.1). Catalysed by purine-nucleoside/S-methyl-5'-thioadenosine phosphorylase / adenosine deaminase: pgeF.
3. Guanine => Xanthine. Reaction R01676. No gene is listed for this step.
4. Xanthine => Urate. Reaction R02103 or R02107. No gene is listed for this step.

[Further reactions]
  Hypoxanthine => IMP. IMP + Diphosphate <=> Hypoxanthine + 5-Phospho-alpha-D-ribose 1-diphosphate (R01132, EC 2.4.2.8). Catalysed by hypoxanthine phosphoribosyltransferase: AL038_16665.
  dGTP => Deoxyguanosine. dGTP + H2O <=> Deoxyguanosine + Triphosphate (R01856, EC 3.1.5.1). Catalysed by dGTPase: AL038_17400.
  dGMP => Deoxyguanosine. dGMP + H2O <=> Deoxyguanosine + Orthophosphate (R01968, EC 3.1.3.5). Catalysed by 5'/3'-nucleotidase: surE.
  Guanine => GMP. GMP + Diphosphate <=> Guanine + 5-Phospho-alpha-D-ribose 1-diphosphate (R01229, EC 2.4.2.8). Catalysed by hypoxanthine phosphoribosyltransferase: AL038_16665.
  dGMP <=> dGDP. ATP + dGMP <=> ADP + dGDP (R02090, EC 2.7.4.8). Catalysed by guanylate kinase: AL038_15945.
  UMP => Uridine. UMP + H2O <=> Uridine + Orthophosphate (R00963, EC 3.1.3.5). Catalysed by 5'/3'-nucleotidase: surE.
  CMP => Cytidine. CMP + H2O <=> Cytidine + Orthophosphate (R00511, EC 3.1.3.5). Catalysed by 5'/3'-nucleotidase: surE.
  CMP <=> CDP. ATP + CMP <=> ADP + CDP (R00512, EC 2.7.4.25). Catalysed by CMP/dCMP kinase: AL038_14460.
  dUMP => Deoxyuridine. dUMP + H2O <=> Deoxyuridine + Orthophosphate (R02102, EC 3.1.3.5). Catalysed by 5'/3'-nucleotidase: surE.
  dCMP => Deoxycytidine. dCMP + H2O <=> Deoxycytidine + Orthophosphate (R01664, EC 3.1.3.5). Catalysed by 5'/3'-nucleotidase: surE.
  dCMP <=> dCDP. ATP + dCMP <=> ADP + dCDP (R01665, EC 2.7.4.25). Catalysed by CMP/dCMP kinase: AL038_14460.
  dCTP => dUTP. dCTP + H2O <=> dUTP + Ammonia (R02325, EC 3.5.4.13). Catalysed by dCTP deaminase: AL038_15015.
  dTMP => Thymidine. dTMP + H2O <=> Thymidine + Orthophosphate (R01569, EC 3.1.3.5). Catalysed by 5'/3'-nucleotidase: surE.
  dTTP => dTMP. dTTP + H2O <=> dTMP + Diphosphate (R11323, EC 3.6.1.-). Catalysed by nucleoside triphosphate pyrophosphatase: AL038_17690.
  Adenosine <=> AMP. ATP + Adenosine <=> ADP + AMP (R00185, EC 2.7.1.20). Catalysed by adenosine kinase: AL038_06100, AL038_06105.
  Adenosine <=> Adenine. Adenosine + Orthophosphate <=> Adenine + alpha-D-Ribose 1-phosphate (R01561, EC 2.4.2.1). Catalysed by purine-nucleoside/S-methyl-5'-thioadenosine phosphorylase / adenosine deaminase: pgeF.
  Xanthine => Xanthosine 5'-phosphate. Xanthosine 5'-phosphate + Diphosphate <=> Xanthine + 5-Phospho-alpha-D-ribose 1-diphosphate (R02142, EC 2.4.2.8). Catalysed by hypoxanthine phosphoribosyltransferase: AL038_16665.
  Xanthosine 5'-phosphate => Xanthosine. Xanthosine 5'-phosphate + H2O <=> Xanthosine + Orthophosphate (R02719, EC 3.1.3.5). Catalysed by 5'/3'-nucleotidase: surE.
  UTP => UMP. UTP + H2O <=> UMP + Diphosphate (R00662, EC 3.6.1.-). Catalysed by nucleoside triphosphate pyrophosphatase: AL038_17690.
  CTP => CMP. CTP + H2O <=> CMP + Diphosphate (R00515, EC 3.6.1.-). Catalysed by nucleoside triphosphate pyrophosphatase: AL038_17690.
  XTP => Xanthosine 5'-phosphate. XTP + H2O <=> Xanthosine 5'-phosphate + Diphosphate (R02720, EC 3.6.1.66). Catalysed by XTP/dITP diphosphohydrolase: rdgB (AL038_13130).
  dIDP <=> dITP. ATP + dIDP <=> ADP + dITP (R03530, EC 2.7.4.6). Catalysed by nucleoside-diphosphate kinase: AL038_08095.
  dITP => 2'-Deoxyinosine 5'-phosphate. dITP + H2O <=> 2'-Deoxyinosine 5'-phosphate + Diphosphate (R03531, EC 3.6.1.66). Catalysed by XTP/dITP diphosphohydrolase: rdgB.
  2'-Deoxyinosine 5'-phosphate => Deoxyinosine. 2'-Deoxyinosine 5'-phosphate + H2O <=> Deoxyinosine + Orthophosphate (R12958, EC 3.1.3.5). Catalysed by 5'/3'-nucleotidase: surE.
  IDP <=> ITP. ATP + IDP <=> ADP + ITP (R00722, EC 2.7.4.6). Catalysed by nucleoside-diphosphate kinase: AL038_08095.
  dAMP <=> dADP. ATP + dAMP <=> ADP + dADP (R01547, EC 2.7.4.3). Catalysed by adenylate kinase: AL038_06345.
  dAMP => Deoxyadenosine. dAMP + H2O <=> Deoxyadenosine + Orthophosphate (R02088, EC 3.1.3.5). Catalysed by 5'/3'-nucleotidase: surE.

This pathway is Nucleotide metabolism - Beggiatoa leptomitoformis.
KEGG pathway blep01232
Class: Pathway map

[Modules complete in this genome]
  Adenine ribonucleotide biosynthesis, IMP => ADP,ATP (M00049)
  Guanine ribonucleotide biosynthesis, IMP => GDP,GTP (M00050)
  Pyrimidine ribonucleotide biosynthesis, UMP => UDP/UTP,CDP/CTP (M00052)
  Deoxyribonucleotide biosynthesis, ADP/GDP/CDP/UDP => dATP/dGTP/dCTP/dUTP (M00053)
